bxh1_transposed_filled_constrained (YahyaFarooqi/AntiGEM): Methionine Metabolism
Organism: Bacillus subtilis subsp. subtilis str. 168
7 reactions and 6 genes.
The model file names no subsystems; reactions are grouped by the subsystem or pathway that their identifiers have in BiGG, VMH, KEGG or MetaCyc, so a group may be only a fragment of its pathway.

reaction | equation | compartment | EC | gene rule | PMID
CYTOM: Cytosine 5 methyltransferase | S-Adenosyl-L-methionine + Cytosine ⇌ 5-Methylcytosine + S-Adenosyl-L-homocysteine + H+ | cytosol | 2.1.1.37 | mtbP [BSU20250] | -
HSST: Homoserine O-succinyltransferase | L-Homoserine + Succinyl-CoA ⇌ CoA + O-Succinyl-L-homoserine | cytosol | 2.3.1.46 | metAA [BSU21910] | -
SHSL2: O succinylhomoserine lyase  H2S | Hydrogen sulfide + O-Succinyl-L-homoserine → L-Homocysteine + Succinate | cytosol | 2.5.1.48, 2.5.1.- | metI [BSU11870] | -
CYSTS: Cystathionine beta synthase | L-Homocysteine + L-Serine → L-Cystathionine + H2O | cytosol | 4.2.1.22 | mccA [BSU27260] | -
CYSTGL: Cystathionine g lyase | L-Cystathionine + H2O → 2-Oxobutanoate + L-Cysteine + Ammonium | cytosol | 4.4.1.1 | mccB [BSU27250] | -
METS: Methionine synthase | 5-Methyltetrahydrofolate + L-Homocysteine → H+ + L-Methionine + 5,6,7,8-Tetrahydrofolate | cytosol | 2.1.1.13 | metE [BSU13180] | -
SHSL4r: O succinylhomoserine lyase  elimination   reversible | H2O + O-Succinyl-L-homoserine → 2-Oxobutanoate + H+ + Ammonium + Succinate | cytosol | 4.2.99.9, 2.5.1.48 | metI [BSU11870] | -